BiGGr 562_17358: genome-scale metabolic model of Escherichia coli (genome 562.17358)
A strain model in the BiGGr repository.

The model has 2731 reactions, 1937 metabolites and 1496 genes. Metabolites by compartment: cytosol 1128, periplasm 467, extracellular space 342.
The model file names no subsystems; reactions are grouped by the subsystem or pathway that their identifiers have in BiGG, VMH, KEGG or MetaCyc, so a group may be only a fragment of its pathway.

Subsystems (reactions, genes):
- Reactions with no subsystem: 578, 250
- Exchange and demand reactions: 337, 0
- Transport, Inner Membrane: 301, 272
- Transport, Outer Membrane Porin: 268, 9
- Alternate Carbon Metabolism: 208, 204
- Cofactor and Prosthetic Group Biosynthesis: 145, 133
- Transport: 132, 100
- Nucleotide Salvage Pathway: 128, 83
- Inorganic Ion Transport and Metabolism: 68, 68
- Cell Envelope Biosynthesis: 54, 34
- Oxidative Phosphorylation: 49, 94
- Glycerophospholipid metabolism: 39, 11
- Transport, Outer Membrane: 39, 21
- Arginine and proline metabolism: 38, 39
- Membrane Lipid Metabolism: 29, 9
- Purine and Pyrimidine Biosynthesis: 26, 21
- Tyrosine, Tryptophan, and Phenylalanine Metabolism: 24, 24
- Lipopolysaccharide Biosynthesis / Recycling: 22, 23
- Threonine and Lysine Metabolism: 19, 24
- Glycolysis / Gluconeogenesis: 18, 32
- Glycine and Serine Metabolism: 18, 21
- Valine, leucine, and isoleucine metabolism: 16, 16
- Nitrogen metabolism: 14, 12
- Methionine Metabolism: 14, 10
- Citric Acid Cycle: 12, 21
- Cysteine Metabolism: 12, 20
- Pentose phosphate pathway: 12, 13
- Nucleotide Metabolism: 9, 9
- Pyruvate metabolism: 9, 34
- Methylglyoxal Metabolism: 9, 11
- Alanine and Aspartate Metabolism: 8, 12
- Histidine metabolism: 8, 9
- Metabolite Repair: 8, 2
- Anaplerotic Reactions: 7, 10
- Folate Metabolism: 7, 8
- Cofactor and Prosthetic Group Metabolism: 5, 7
- Glyoxylate Metabolism: 5, 4
- Murein Recycling: 5, 5
- Glutamate metabolism: 4, 6
- Purine metabolism: 3, 2
- Amino Acid Metabolism: 2, 2
- Carbohydrates and related molecules: 2, 3
- Alternate Carbon: 2, 1
- Inorganic polyphosphates metabolism: 1, 3
- Vitamins & Cofactor Biosynthesis: 1, 1
- Nicotinate and nicotinamide metabolism: 1, 2
- Cell Wall/Membrane/Envelope Metabolism: 1, 1
- Folate biosynthesis: 1, 1
- Nucleotides and nucleic acids: 1, 0
- Carbohydrate Metabolism: 1, 1
- Pyrimidine metabolism: 1, 2
- Glycine, serine and threonine metabolism: 1, 1
- Alternate Carbon and Nitrogen source, Amines and Polyamines Metabolism: 1, 1
- Galactose metabolism: 1, 1
- Amino acids and related molecules: 1, 1
- ROS Detoxification: 1, 2
- Other Amino Acid Metabolism: 1, 1
- Biomass and maintenance functions: 1, 0
- Benzoate degradation: 1, 1
- Glutathione metabolism: 1, 1
- Vitamin B6 metabolism: 1, 1

Biomass reaction Biomass reaction: 0.000223 (6R)-10-formyltetrahydrofolate(2-) [cytosol] + 2.6e-05 di-mu-sulfido-diiron(2+) [cytosol] + 0.000223 3-(all-trans-octaprenyl)benzene-1,2-diol [cytosol] + 0.00026 tetra-mu3-sulfido-tetrairon(2+) [cytosol] + 0.513689 L-alanine [cytosol] + 0.000223 (S)-S-adenosyl-L-methionine [cytosol] + 0.295792 L-argininium(1+) [cytosol] + 0.241055 L-asparagine [cytosol] + 0.241055 L-aspartate(1-) [cytosol] + 75.5522 ATP(4-) [cytosol] + 2e-06 biotinate [cytosol] + 0.005205 calcium(2+) [cytosol] + 0.005205 chloride [cytosol] + 0.000576 coenzyme A(4-) [cytosol] + 2.5e-05 cobalt(2+) [cytosol] + 0.133508 CTP(4-) [cytosol] + 0.000709 copper(2+) [cytosol] + 0.09158 L-cysteine zwitterion [cytosol] + 0.026166 dATP(4-) [cytosol] + 0.027017 dCTP(4-) [cytosol] + 0.027017 dGTP(4-) [cytosol] + 0.026166 dTTP(4-) [cytosol] + 0.000223 Flavin adenine dinucleotide oxidized [cytosol] + 0.006715 iron(2+) [cytosol] + 0.007808 iron(3+) [cytosol] + 0.26316 L-glutamine [cytosol] + 0.26316 L-glutamate(1-) [cytosol] + 0.612638 glycine [cytosol] + 0.215096 GTP(4-) [cytosol] + 70.0288 water [cytosol] + 0.094738 L-histidine zwitterion [cytosol] + 0.290529 L-isoleucine zwitterion [cytosol] + 0.195193 potassium(1+) [cytosol] + 0.019456 (KDO)2-lipid IVA(6-) [extracellular space] + 0.450531 L-leucine zwitterion [cytosol] + 0.343161 L-lysinium(1+) [cytosol] + 0.153686 L-methionine [cytosol] + 0.008675 magnesium(2+) [cytosol] + 0.000223 (6R)-5,10-methylenetetrahydrofolate(2-) [cytosol] + 0.000691 manganese(2+) [cytosol] + 7e-06 molybdate [cytosol] + 0.013894 Two disacharide linked murein units, pentapeptide crosslinked tetrapeptide (A2pm->D-ala) (middle of chain) [periplasm] + 0.001831 NAD(1-) [cytosol] + 0.000447 NADP(3-) [cytosol] + 0.013013 ammonium [cytosol] + 0.000323 nickel(2+) [cytosol] + 0.063814 1,2-dihexadecanoyl-sn-glycero-3-phosphoethanolamine zwitterion [periplasm] + 0.075214 Phosphatidylethanolamine (dihexadec-9enoyl, n-C16:1) [periplasm] + 0.185265 L-phenylalanine zwitterion [cytosol] + 0.000223 ferroheme b(2-) [cytosol] + 0.221055 L-proline [cytosol] + 0.000223 pyridoxal 5'-phosphate(2-) [cytosol] + 0.000223 riboflavin [cytosol] + 0.215792 L-serine [cytosol] + 0.000223 siroheme(8-) [cytosol] + 0.004338 sulfate [cytosol] + 9.8e-05 succinyl-CoA(5-) [cytosol] + 0.000223 (6S)-5,6,7,8-tetrahydrofolate(2-) [cytosol] + 0.000223 thiamine(1+) diphosphate(3-) [cytosol] + 0.253687 L-threonine zwitterion [cytosol] + 0.056843 L-tryptophan zwitterion [cytosol] + 0.137896 L-tyrosine [cytosol] + 5.5e-05 ditrans,polycis-undecaprenyl diphosphate(3-) [cytosol] + 0.144104 UTP(4-) [cytosol] + 0.423162 L-valine zwitterion [cytosol] + 0.000341 zinc(2+) [cytosol] => 75.3772 ADP(3-) [cytosol] + 75.3772 hydron [cytosol] + 75.3732 hydrogenphosphate [cytosol] + 0.773903 diphosphate(3-) [cytosol]

Biomass reaction Biomass reaction: 0.000223 (6R)-10-formyltetrahydrofolate(2-) [cytosol] + 0.000223 2-demethylmenaquinol-8 [cytosol] + 2.5e-05 di-mu-sulfido-diiron(2+) [cytosol] + 0.000248 tetra-mu3-sulfido-tetrairon(2+) [cytosol] + 0.000223 5-Methyltetrahydrofolate [cytosol] + 0.000279 acetyl-CoA(4-) [cytosol] + 0.000223 cobamamide [cytosol] + 0.499149 L-alanine [cytosol] + 0.000223 (S)-S-adenosyl-L-methionine [cytosol] + 0.28742 L-argininium(1+) [cytosol] + 0.234232 L-asparagine [cytosol] + 0.234232 L-aspartate(1-) [cytosol] + 75.5522 ATP(4-) [cytosol] + 2e-06 biotinate [cytosol] + 0.004952 calcium(2+) [cytosol] + 0.000223 chorismate(2-) [cytosol] + 0.004952 chloride [cytosol] + 0.002944 Cardiolipin (tetrahexadecanoyl, n-C16:0) [periplasm] + 0.00229 Cardiolipin (tetrahexadec-9-enoyl, n-C16:1) [periplasm] + 0.00118 Cardiolipin (tetraoctadec-11-enoyl, n-C18:1) [periplasm] + 0.000168 coenzyme A(4-) [cytosol] + 2.4e-05 cobalt(2+) [cytosol] + 0.008151 Core oligosaccharide lipid A [extracellular space] + 0.129799 CTP(4-) [cytosol] + 0.000674 copper(2+) [cytosol] + 0.088988 L-cysteine zwitterion [cytosol] + 0.024805 dATP(4-) [cytosol] + 0.025612 dCTP(4-) [cytosol] + 0.025612 dGTP(4-) [cytosol] + 0.024805 dTTP(4-) [cytosol] + 0.000223 enterobactin [cytosol] + 0.000223 Flavin adenine dinucleotide oxidized [cytosol] + 0.006388 iron(2+) [cytosol] + 0.007428 iron(3+) [cytosol] + 0.255712 L-glutamine [cytosol] + 0.255712 L-glutamate(1-) [cytosol] + 0.595297 glycine [cytosol] + 0.154187 Glycogen [cytosol] + 0.000223 glutathionate(1-) [cytosol] + 0.209121 GTP(4-) [cytosol] + 70.0288 water [cytosol] + 0.000223 ferroheme o(2-) [cytosol] + 0.092056 L-histidine zwitterion [cytosol] + 0.282306 L-isoleucine zwitterion [cytosol] + 0.18569 potassium(1+) [cytosol] + 0.437778 L-leucine zwitterion [cytosol] + 3e-06 Lipoate (protein bound) [cytosol] + 0.333448 L-lysinium(1+) [cytosol] + 3.1e-05 malonyl-CoA(5-) [cytosol] + 0.149336 L-methionine [cytosol] + 0.008253 magnesium(2+) [cytosol] + 0.000223 (6R)-5,10-methylenetetrahydrofolate(2-) [cytosol] + 0.000658 manganese(2+) [cytosol] + 7e-06 molybdate [cytosol] + 7e-06 Molybdopterin cytosine dinucleotide [cytosol] + 7e-06 Molybdopterin guanine dinucleotide [cytosol] + 0.000223 menaquinol-8 [cytosol] + 0.001345 Two linked disacharide tripeptide murein units (uncrosslinked, middle of chain) [periplasm] + 0.000605 Two disacharide linked murein units, tripeptide crosslinked tetrapeptide (A2pm->D-ala) (middle of chain) [periplasm] + 0.005381 Two linked disacharide tetrapeptide murein units (uncrosslinked, middle of chain) [periplasm] + 0.005448 Two disacharide linked murein units, tetrapeptide corsslinked tetrapeptide (A2pm->D-ala) (middle of chain) [periplasm] + 0.000673 Three disacharide linked murein units (tetrapeptide crosslinked tetrapeptide (A2pm->D-ala) & tetrapeptide corsslinked tetrapeptide (A2pm->D-ala)) (middle of chain) [periplasm] + 0.001787 NAD(1-) [cytosol] + 4.5e-05 NADH(2-) [cytosol] + 0.000112 NADP(3-) [cytosol] + 0.000335 NADPH(4-) [cytosol] + 0.012379 ammonium [cytosol] + 0.000307 nickel(2+) [cytosol] + 0.044164 1,2-dihexadecanoyl-sn-glycero-3-phosphoethanolamine zwitterion [periplasm] + 0.03435 Phosphatidylethanolamine (dihexadec-9enoyl, n-C16:1) [periplasm] + 0.017704 Phosphatidylethanolamine (dioctadec-11-enoyl, n-C18:1) [periplasm] + 0.010599 Phosphatidylglycerol (dihexadecanoyl, n-C16:0) [periplasm] + 0.008244 Phosphatidylglycerol (dihexadec-9-enoyl, n-C16:1) [periplasm] + 0.004249 Phosphatidylglycerol (dioctadec-11-enoyl, n-C18:1) [periplasm] + 0.180021 L-phenylalanine zwitterion [cytosol] + 0.000223 ferroheme b(2-) [cytosol] + 0.214798 L-proline [cytosol] + 0.03327 1,4-butanediammonium [cytosol] + 0.000223 pyridoxal 5'-phosphate(2-) [cytosol] + 0.000223 ubiquinol-8 [cytosol] + 0.000223 riboflavin [cytosol] + 0.209684 L-serine [cytosol] + 0.000223 siroheme(8-) [cytosol] + 0.004126 sulfate [cytosol] + 0.006744 spermidine(3+) [cytosol] + 9.8e-05 succinyl-CoA(5-) [cytosol] + 0.000223 (6S)-5,6,7,8-tetrahydrofolate(2-) [cytosol] + 0.000223 thiamine(1+) diphosphate(3-) [cytosol] + 0.246506 L-threonine zwitterion [cytosol] + 0.055234 L-tryptophan zwitterion [cytosol] + 0.133993 L-tyrosine [cytosol] + 5.5e-05 ditrans,polycis-undecaprenyl diphosphate(3-) [cytosol] + 0.140101 UTP(4-) [cytosol] + 0.411184 L-valine zwitterion [cytosol] + 0.000324 zinc(2+) [cytosol] => 75.3772 ADP(3-) [cytosol] + 75.3772 hydron [cytosol] + 75.3732 hydrogenphosphate [cytosol] + 0.749831 diphosphate(3-) [cytosol]